D-Alanine metabolism in Staphylococcus aureus subsp. aureus JH9
Subsystem of 359786.13 (emmamglass/PATHGENN), a genome-scale metabolic model of Staphylococcus aureus subsp. aureus JH9. It holds 4 reactions and 8 genes.
The model file names no subsystems; reactions are grouped by the subsystem or pathway that their identifiers have in BiGG, VMH, KEGG or MetaCyc, so a group may be only a fragment of its pathway.
Identifiers like sau:SA1231 are KEGG genes, often of other species, which seem to stand in for this genome's matching genes.

- L-Alanine <=> D-Alanine in the cytosol. ALAR (EC 5.1.1.1), encoded by sau:SA1231 or sau:SA1874 or rrs:RoseRS_2559 or btc:CT43_CH2023.
- ATP + D-Alanine + (Ribitol phosphate)n <=> O-D-Alanyl-poly(ribitol phosphate) + PPi + AMP + H+ in the cytosol. D-Alanine:poly(ribitol phosphate) ligase (AMP-forming) (EC 6.1.1.13), encoded by sau:SA0795 or sau:SA0793.
- 2-Oxoglutarate + D-Alanine <=> Pyruvate + D-Glutamate in the cytosol. D-Alanine Aminotransferase (EC 2.6.1.21), encoded by sau:SA1571.
- ATP + 2 D-Alanine => ADP + Phosphate + H+ + Ala-Ala in the cytosol. ALAALAr (EC 6.3.2.4), encoded by sau:SA1887.

Genes: sau:SA0795, sau:SA0793, sau:SA1231, sau:SA1874, rrs:RoseRS_2559, btc:CT43_CH2023, sau:SA1571, sau:SA1887